# Phosphatidylethanolamine Biosynthesis PE(18:3(9Z,12Z,15Z)/22:4(7Z,10Z,13Z,16Z)) (SMP0087738, PW088757)

Organism: Rattus norvegicus
Category: Metabolite Pathway / Metabolic
Propagated by homology from PW016240

## Summary
Phosphatidylethanolamines (PE) are a class of phospholipids that incorporate a phosphoric acid headgroup into a diacylglycerol backbone. They are the second most abundant phospholipid in eukaryotic cell membranes, and contrary to phosphatidylcholine, it is concentrated with phosphatidylserine in the cell membrane's inner leaflet. In the visualization, all enzymes that are dark green in colour are membrane-localized. The first pathway synthesizes phosphatidylethanolamine from ethanolamine via the Kennedy pathway. First, the cytosol-localized enzyme choline/ethanolamine kinase catalyzes the conversion of choline into phosphocholine. Second, choline-phosphate cytidylyltransferase, localized to the endoplasmic reticulum membrane, catalyzes the conversion of phosphocholine to CDP-choline. Last, choline/ethanolaminephosphotransferase catalyzes phosphatidylcholine biosynthesis from CDP-choline. It requires either magnesium or manganese ions as cofactors. Phosphatidylethanolamine is also synthesized from phosphatidylserine at the mitochondrial inner membrane by phosphatidylserine decarboxylase. Phosphatidylserine, itself, is synthesized using a base-exchange reaction with phosphatidylcholine. This reaction is catalyzed by phosphatidylserine synthase which is located in the endoplasmic reticulum membrane.

## Steps
1. PC(18:3(9Z,12Z,15Z)/22:4(7Z,10Z,13Z,16Z)) + L-Serine => Choline + PS(18:3(9Z,12Z,15Z)/22:4(7Z,10Z,13Z,16Z)); catalyst: Phosphatidylserine synthase 1 (Ptdss1); EC 2.7.8.-
2. Transport: PS(18:3(9Z,12Z,15Z)/22:4(7Z,10Z,13Z,16Z)) [Endoplasmic Reticulum Membrane] => PS(18:3(9Z,12Z,15Z)/22:4(7Z,10Z,13Z,16Z)) [Mitochondrial Inner Membrane]
3. PS(18:3(9Z,12Z,15Z)/22:4(7Z,10Z,13Z,16Z)) => PE(18:3(9Z,12Z,15Z)/22:4(7Z,10Z,13Z,16Z)) + Carbon dioxide; catalyst: Phosphatidylserine decarboxylase proenzyme, mitochondrial (Pisd)
4. Transport: PE(18:3(9Z,12Z,15Z)/22:4(7Z,10Z,13Z,16Z)) [Endoplasmic Reticulum Membrane] => PE(18:3(9Z,12Z,15Z)/22:4(7Z,10Z,13Z,16Z)) [Mitochondrial Inner Membrane]
5. Ethanolamine + Adenosine triphosphate => Adenosine diphosphate + Hydrogen Ion + O-Phosphoethanolamine; catalyst: Choline/ethanolamine kinase (Chka); EC 2.7.1.82
6. Cytidine triphosphate + O-Phosphoethanolamine => CDP-Ethanolamine + Pyrophosphate; catalyst: Ethanolamine-phosphate cytidylyltransferase (Pcyt2); EC 2.7.7.14
7. CDP-Ethanolamine + DG(18:3(9Z,12Z,15Z)/22:4(7Z,10Z,13Z,16Z)/0:0) => Cytidine monophosphate + PE(18:3(9Z,12Z,15Z)/22:4(7Z,10Z,13Z,16Z)); catalyst: Cholinephosphotransferase 1 (Chpt1)

## Linked pathways
Phosphatidylcholine Biosynthesis via PC(18:3(9Z,12Z,15Z)/22:4(7Z,10Z,13Z,16Z))

## Proteins
Phosphatidylserine decarboxylase proenzyme, mitochondrial (Pisd, D3ZAW2); Phosphatidylserine synthase 1 (Ptdss1, Q5PQL5); Ethanolamine-phosphate cytidylyltransferase (Pcyt2, O88637); Choline kinase alpha (Chka, Q01134); Cholinephosphotransferase 1 (Chpt1, Q66H21)

## Metabolites
Adenosine diphosphate; Adenosine triphosphate; CDP-Ethanolamine; Carbon dioxide; Choline; Cytidine monophosphate; Cytidine triphosphate; DG(18:3(9Z,12Z,15Z)/22:4(7Z,10Z,13Z,16Z)/0:0); Ethanolamine; Hydrogen Ion; L-Serine; O-Phosphoethanolamine; PC(18:3(9Z,12Z,15Z)/22:4(7Z,10Z,13Z,16Z)); PE(18:3(9Z,12Z,15Z)/22:4(7Z,10Z,13Z,16Z)); PS(18:3(9Z,12Z,15Z)/22:4(7Z,10Z,13Z,16Z)); Pyrophosphate

## References
PMID 15057822, PMID 15632090, PMID 22673903, PMID 15489334, PMID 6862014, PMID 2618245